One carbon pool by folate in Haemophilus influenzae (strain R2866)
Subsystem of Path2Models BMID000000142596, a genome-scale metabolic model of Haemophilus influenzae (strain R2866). It holds 24 reactions and 11 genes.
The model assigns no subsystems; reactions are grouped by the KEGG pathway of their KEGG reaction, so a group may be only a fragment of its pathway. Arrows are two-way because the pipeline did not curate directions.

reaction | equation | compartment | EC | gene rule | PMID
MNXR5095_i: 5,10-Methylenetetrahydrofolate:dUMP C-methyltransferase | (6R)-5,10-methylenetetrahydrofolate + dUMP ⇌ dTMP + dihydrofolate(2-) | intracellular | 2.1.1.45 | R2866_1478 | -
MNXR14705_i: 5,6,7,8-tetrahydrofolate:NAD+ oxidoreductase | H(+) + NADH(2-) + dihydrofolate(2-) ⇌ (6S)-5,6,7,8-tetrahydrofolate + NAD(+) | intracellular | 1.5.1.3 | R2866_1483 | -
MNXR14999_i: dihydrofolate:NAD+ oxidoreductase | H(+) + NADH(2-) + folate ⇌ dihydrofolate(2-) + NAD(+) | intracellular | 1.5.1.3 | R2866_1483 | -
MNXR1561_i: 5,6,7,8-tetrahydrofolate:NADP+ oxidoreductase | H(+) + dihydrofolate(2-) + NADPH ⇌ NADP(+) + (6S)-5,6,7,8-tetrahydrofolate | intracellular | 1.5.1.3 | R2866_1483 | -
MNXR2269_i: dihydrofolate:NADP+ oxidoreductase | H(+) + NADPH + folate ⇌ dihydrofolate(2-) + NADP(+) | intracellular | 1.5.1.3 | R2866_1483 | -
MNXR3645_i: 5-methyltetrahydrofolate:NADP+ oxidoreductase | H(+) + (6R)-5,10-methylenetetrahydrofolate + NADPH ⇌ 5-methyltetrahydrofolate(2-) + NADP(+) | intracellular | 1.5.1.20, 1.7.99.5 | R2866_0944 | -
MNXR3644_i: 5-methyltetrahydrofolate:NAD+ oxidoreductase | H(+) + NADH(2-) + (6R)-5,10-methylenetetrahydrofolate ⇌ 5-methyltetrahydrofolate(2-) + NAD(+) | intracellular | 1.5.1.20 | R2866_0944 | -
MNXR3495_i: 5-Methyltetrahydrofolate:L-homocysteine S-methyltransferase | L-methionine zwitterion + (6S)-5,6,7,8-tetrahydrofolate ⇌ homocysteine zwitterion + 5-methyltetrahydrofolate(2-) | intracellular | 2.1.1.13, 2.1.1.14 | R2866_0753 | -
MNXR8683_i: 5-methyltetrahydrofolate:ferredoxin oxidoreductase | 2 H(+) + 2 reduced ferredoxin + (6R)-5,10-methylenetetrahydrofolate ⇌ 2 oxidized ferredoxin + 5-methyltetrahydrofolate(2-) | intracellular | 1.5.7.1 | R2866_0944 | -
MNXR14706_i: 5,6,7,8-tetrahydrofolate:NAD+ oxidoreductase | 2 H(+) + 2 NADH(2-) + folate ⇌ (6S)-5,6,7,8-tetrahydrofolate + 2 NAD(+) | intracellular | 1.5.1.3 | R2866_1483 | -
MNXR3643_i: 5,10-methylenetetrahydrofolate:NAD+ oxidoreductase | (6R)-5,10-methylenetetrahydrofolate + NAD(+) ⇌ NADH(2-) + (6R)-5,10-methenyltetrahydrofolate | intracellular | 1.5.1.15, 1.5.1.5 | R2866_1691 | -
MNXR15637_i: R04326 | H2O + N(1)-(5-phospho-D-ribosyl)glycinamide(1-) + (6R)-5,10-methenyltetrahydrofolate ⇌ 2 H(+) + N(2)-formyl-N(1)-(5-phospho-D-ribosyl)glycinamide(2-) + (6S)-5,6,7,8-tetrahydrofolate | intracellular | 2.1.2.2 | R2866_0963 | -
MNXR2551_i: 10-Formyltetrahydrofolate:5'-phosphoribosylglycinamide formyltransferase | H(+) + N(2)-formyl-N(1)-(5-phospho-D-ribosyl)glycinamide(2-) + (6S)-5,6,7,8-tetrahydrofolate ⇌ 10-formyltetrahydrofolate(2-) + N(1)-(5-phospho-D-ribosyl)glycinamide(1-) | intracellular | 2.1.2.2 | R2866_0963 or R2866_1495 | -
MNXR588_i: 10-Formyltetrahydrofolate:5'-phosphoribosyl-5-amino-4-imidazolecarboxamide formyltransferase | 10-formyltetrahydrofolate(2-) + 5-amino-1-(5-phospho-D-ribosyl)imidazole-4-carboxamide(2-) ⇌ 5-formamido-1-(5-phospho-D-ribosyl)imidazole-4-carboxamide(2-) + (6S)-5,6,7,8-tetrahydrofolate | intracellular | 2.1.2.3 | R2866_1495 or R2866_0963 | -
MNXR2619_i: 5,10-Methylenetetrahydrofolate:glycine hydroxymethyltransferase | (6R)-5,10-methylenetetrahydrofolate + H2O + glycine ⇌ L-serine + (6S)-5,6,7,8-tetrahydrofolate | intracellular | 2.1.2.1 | R2866_1493 | -
MNXR2317_i: 10-Formyltetrahydrofolate amidohydrolase | H2O + 10-formyltetrahydrofolate(2-) ⇌ H(+) + formate + (6S)-5,6,7,8-tetrahydrofolate | intracellular | 3.5.1.10 | R2866_1121 | -
MNXR2319_i: Formate:tetrahydrofolate ligase (ADP-forming) | ATP + formate + (6S)-5,6,7,8-tetrahydrofolate ⇌ 10-formyltetrahydrofolate(2-) + ADP + phosphate | intracellular | 3.5.4.9, 6.3.4.3 | R2866_0963 or R2866_1495 | -
MNXR3641_i: 5,10-Methenyltetrahydrofolate 5-hydrolase (decyclizing) | H2O + (6R)-5,10-methenyltetrahydrofolate ⇌ H(+) + 10-formyltetrahydrofolate(2-) | intracellular | 3.5.4.9, 6.3.4.3 | R2866_1691 | -
MNXR55425_i: 10-Formyltetrahydrofolate:L-methionyl-tRNA N-formyltransferase | (6S)-5,6,7,8-tetrahydrofolate + N-formylmethionyl-tRNA(fMet) ⇌ 10-formyltetrahydrofolate(2-) + Met-tRNA(Met) | intracellular | 2.1.2.9 | R2866_1864 | -
MNXR14707_i: 5,6,7,8-tetrahydrofolate:NADP+ oxidoreductase | 2 H(+) + 2 NADPH + folate ⇌ 2 NADP(+) + (6S)-5,6,7,8-tetrahydrofolate | intracellular | 1.5.1.3 | R2866_1483 | -
MNXR3642_i: 5,10-methylenetetrahydrofolate:NADP+ oxidoreductase | (6R)-5,10-methylenetetrahydrofolate + NADP(+) ⇌ (6R)-5,10-methenyltetrahydrofolate + NADPH | intracellular | 1.5.1.5 | R2866_1691 | -
MNXR55443_i: 5-Formyltetrahydrofolate cyclo-ligase (ADP-forming) | H(+) + ATP + 5-Formyltetrahydrofolate ⇌ H(+) + (6R)-5,10-methenyltetrahydrofolate + ADP + phosphate | intracellular | 6.3.3.2 | R2866_1534 | -
MNXR14750_i: 5,10-Methylenetetrahydrofolate:D-alanine 2-hydroxymethyltransferase | D-alanine zwitterion + (6R)-5,10-methylenetetrahydrofolate + H2O ⇌ 2-methylserine zwitterion + (6S)-5,6,7,8-tetrahydrofolate | intracellular | 2.1.2.7 | R2866_1493 | -
MNXR55550_i: S-aminomethyldihydrolipoylprotein:(6S)-tetrahydrofolate aminomethyltransferase (ammonia-forming) | NH4(+) + dihydrolipoylprotein + (6R)-5,10-methylenetetrahydrofolate ⇌ (6S)-5,6,7,8-tetrahydrofolate + S(8)-aminomethyldihydrolipoylprotein | intracellular | 2.1.2.10 | R2866_1493 | -